Path2Models BMID000000141706: Glycerolipid metabolism
Organism: Midichloria mitochondrii (strain IricVA)
2 reactions and 5 genes.
The model assigns no subsystems; reactions are grouped by the KEGG pathway of their KEGG reaction, so a group may be only a fragment of its pathway. Arrows are two-way because the pipeline did not curate directions.

- a 1,2-diacylglycerol-3-phosphate + CoA <=> 1-acyl-sn-glycerol 3-phosphate + acyl-CoA in the intracellular. acyl-CoA:1-acyl-sn-glycerol-3-phosphate 2-O-acyltransferase (EC 2.3.1.51), encoded by midi_00795 or MetaCyc_GI3H_794_MONOMER. KEGG R02241.
- CoA + 1-acyl-sn-glycerol 3-phosphate <=> acyl-CoA + sn-glycerol 3-phosphate(2-) in the intracellular. acyl-CoA:sn-glycerol-3-phosphate 1-O-acyltransferase (EC 2.3.1.15), encoded by midi_00232 or midi_00840 or MetaCyc_GI3H_233_MONOMER. KEGG R00851.